Thiamine metabolism in Mus musculus
Subsystem of Mus musculus (SchroederLabWSU/ecMMU1868-TPS), a genome-scale metabolic model of Mus musculus. It holds 6 reactions and 2 genes.

reaction | equation | compartment | EC | gene rule | PMID
Thiamin pyrophosphatase, mitochondrial | H2O + Thiamine Diphosphate => H+ + Orthophosphate + Thiamin Monophosphate | mitochondrion | 3.6.1.-, 3.6.1.15 | - | -
Thiamin pyrophosphatase | H2O + Thiamine Diphosphate => H+ + Orthophosphate + Thiamin Monophosphate | cytoplasm | 3.6.1.-, 3.6.1.15 | - | -
Thiamin phosphatase | H2O + Thiamin Monophosphate => Orthophosphate + Thiamin | cytoplasm | 3.1.3.2 | - | -
Thiamine diphosphokinase | ATP + Thiamin => AMP + H+ + Thiamine Diphosphate | cytoplasm | 2.7.6.2 | Tpk1 | -
Thiamine diphosphate kinase | ATP + Thiamine Diphosphate => ADP + Thiamine-Triphosphate | cytoplasm | 2.7.4.15, 2.7.6.2 | - | -
Thiamine-triphosphatase | H2O + Thiamine-Triphosphate => H+ + Orthophosphate + Thiamine Diphosphate | cytoplasm | 3.6.1.28 | Thtpa | -